Pathway: Two-component system - Chitinophaga sp. 180180018-2
KEGG pathway chii02020
Organism: Chitinophaga sp. 180180018-2 (Prokaryotes > Bacteria > Bacteroidota > Chitinophaga)
Projected from a reference pathway through KEGG orthologs, so not all of it need apply to this organism.
Only part of this genome's gene assignments is listed here.
Class: Environmental Information Processing > Signal transduction

[Genes]
cydB (UNH65_32135): cytochrome bd ubiquinol oxidase subunit II [K00426; EC 7.1.1.7]
UNH65_00585: Cellulase [K01179; EC 3.2.1.4]
wecB (UNH65_17950): UDP-N-acetylglucosamine 2-epimerase (non-hydrolysing) [K01791; EC 5.1.3.14]
rpoN (UNH65_29470): RNA polymerase sigma-54 factor [K03092]
ompR (UNH65_27505): two-component system, OmpR family, alkaline phosphatase synthesis response regulator PhoP [K07658]
luxR (UNH65_21485): two-component system, NarL family, response regulator, fimbrial Z protein, FimZ [K07688]
ompR (UNH65_16370): two-component system, OmpR family, response regulator BasR [K07771]
tolC (UNH65_32090): Outer membrane protein TolC [K12340]
UNH65_03660: RNA polymerase sigma-70 factor, ECF subfamily [K23514]
UNH65_04450: RNA polymerase sigma-70 factor, ECF subfamily [K23514]
UNH65_11410: HTH luxR-type domain-containing protein [K23514]
UNH65_13245: RNA polymerase sigma-70 factor, ECF subfamily [K23514]
UNH65_14760: Sigma-70 family RNA polymerase sigma factor [K23514]
UNH65_15480: RNA polymerase sigma-70 factor [K23514]
UNH65_22985: hypothetical protein [K23514]
UNH65_26030: RNA polymerase sigma-70 factor, ECF subfamily [K23514]
